JB_bin_3_pep (JianfengLiu1/Biohydrogen_GEMs_iMeta): Transport, Outer Membrane
Organism: an organism or community that the file does not name
2 reactions.
The model file names no subsystems; reactions are grouped by the subsystem or pathway that their identifiers have in BiGG, VMH, KEGG or MetaCyc, so a group may be only a fragment of its pathway.

1. Co transport via diffusion (extracellular to periplasm)
   Carbon monoxide [extracellular space] <=> Carbon monoxide [periplasm]
   Genes: none (spontaneous)

Boundary reactions, extracellular space, both ways: Butanol.